One subsystem of Gut microbiome atlas model msp_0179, a genome-scale metabolic model of Coprococcus eutactus 1 (metagenomic species pangenome msp_0179): 16 reactions.
The model file names no subsystems; reactions are grouped by the subsystem or pathway that their identifiers have in BiGG, VMH, KEGG or MetaCyc, so a group may be only a fragment of its pathway.

1. 5,6,7,8-Tetrahydrofolate:NAD+ oxidoreductase, EC 1.5.1.3
   NADH + H+ + Dihydrofolate => NAD + Tetrahydrofolate  (cytosol)

2. Formate:tetrahydrofolate ligase (ADP-forming), EC 3.5.4.9, 6.3.4.3
   ATP + Formate + Tetrahydrofolate => ADP + Phosphate + 10-Formyltetrahydrofolate  (cytosol)

3. 5,10-Methenyltetrahydrofolate 5-hydrolase(decyclizing), EC 3.5.4.9, 6.3.4.3
   H2O + 5-10-Methenyltetrahydrofolate <=> H+ + 10-Formyltetrahydrofolate  (cytosol)

4. 10-Formyltetrahydrofolate:L-methionyl-tRNA N-formyltransferase, EC 2.1.2.9
   10-Formyltetrahydrofolate + L-Methionyl-tRNA => H+ + Tetrahydrofolate + N-Formylmethionyl-tRNA  (cytosol)

5. dihydrofolate reductase, EC 1.5.1.3
   2 NADP + Tetrahydrofolate => 2 NADPH + 2 H+ + Folate  (cytosol)

6. 5,6,7,8-Tetrahydrofolate:NAD+ oxidoreductase, EC 1.5.1.3
   2 NAD + Tetrahydrofolate <=> 2 NADH + 2 H+ + Folate  (cytosol)

7. 5,6,7,8-Tetrahydrofolate:NADP+ oxidoreductase, EC 1.5.1.3
   NADPH + H+ + Dihydrofolate => NADP + Tetrahydrofolate  (cytosol)

8. 5,10-methylenetetrahydrofolate:NADP+ oxidoreductase, EC 1.5.1.5
   NADP + 5-10-Methylenetetrahydrofolate <=> NADPH + 5-10-Methenyltetrahydrofolate  (cytosol)

9. rxn03005, EC 2.1.2.2
   H2O + 5-10-Methenyltetrahydrofolate + GAR => 2 H+ + Tetrahydrofolate + N-Formyl-GAR  (cytosol)

10. 5-methyltetrahydrofolate:NADP+ oxidoreductase, EC 1.5.1.20, 1.7.99.5
   NADPH + H+ + 5-10-Methylenetetrahydrofolate => NADP + 5-Methyltetrahydrofolate  (cytosol)

11. Dihydrofolate:NAD+ oxidoreductase, EC 1.5.1.3
   NAD + Dihydrofolate => NADH + H+ + Folate  (cytosol)

12. Dihydrofolate:NADP+ oxidoreductase, EC 1.5.1.3
   NADP + Dihydrofolate => NADPH + H+ + Folate  (cytosol)

13. 5-Formyltetrahydrofolate cyclo-ligase (ADP-forming), EC 6.3.3.2
   ATP + 5-Formyltetrahydrofolate => ADP + Phosphate + 5-10-Methenyltetrahydrofolate  (cytosol)

14. 5-Formiminotetrahydrofolate ammonia-lyase (cyclizing), EC 4.3.1.4
   2 H+ + 5-Formiminotetrahydrofolate => NH3 + 5-10-Methenyltetrahydrofolate  (cytosol)

15. 5-Formyltetrahydrofolate:L-glutamate N-formiminotransferase, EC 2.1.2.5
   L-Glutamate + 5-Formyltetrahydrofolate => H+ + Tetrahydrofolate + N-Formyl-L-glutamate  (cytosol)

16. 5-methyltetrahydrofolate:NAD+ oxidoreductase, EC 1.5.1.20
   NADH + H+ + 5-10-Methylenetetrahydrofolate => NAD + 5-Methyltetrahydrofolate  (cytosol)

Subsystem: One carbon pool by folate